One subsystem of AzL2_transposed_filled_constrained (YahyaFarooqi/AntiGEM), a genome-scale metabolic model of Bacillus subtilis subsp. subtilis str. 168: 4 reactions and 6 genes.
The model file names no subsystems; reactions are grouped by the subsystem or pathway that their identifiers have in BiGG, VMH, KEGG or MetaCyc, so a group may be only a fragment of its pathway.

reaction | equation | compartment | EC | gene rule | PMID
Alanine racemase | L-Alanine => D-Alanine | cytosol | 5.1.1.1 | alrA [BSU04640] | -
L-alanine transaminase | L-Glutamate + Pyruvate => 2-Oxoglutarate + L-Alanine | cytosol | 2.6.1.2 | yugH [BSU31400] | -
Asparagine synthase (glutamine-hydrolysing) | L-Aspartate + ATP + L-Glutamine + H2O => AMP + L-Asparagine + L-Glutamate + H+ + Diphosphate | cytosol | 6.3.5.4 | asnB [BSU30540] or asnO [BSU10790] or asnH [BSU39920] | -
Aspartate transaminase | L-Glutamate + Oxaloacetate => 2-Oxoglutarate + L-Aspartate | cytosol | 2.6.1.1 | aspB [BSU22370] | -

Subsystem: Alanine and Aspartate Metabolism